iECW_1372 (pascalaldo/bigg_models_data): Aromatic Acid Breakdown
Organism: an organism or community that the file does not name
16 reactions and 16 genes.

- O2 + H2O + 3 Nitrotyramine => 4 Hydroxy 3 Nitro Phenylacetaldehyde + Hydrogen peroxide + Ammonium in the periplasm. 3 Nitrotyramine oxygen oxidoreductase deaminating flavin containing periplasm, encoded by ECW_m2331.
- 5-Carboxy-2-oxohept-3-enedioate => CO2 + 2-Hydroxyhepta-2-4-dienedioate in the cytosol. OPET decarboxylase, encoded by ECW_m2296.
- H2O + 3 4 Dihydroxyphenylacetyl CoA => 3 4 Dihydroxyphenylacetaldehyde + CoA in the cytosol. Phenylacetyl CoA thioesterase, encoded by ECW_m2320.
- NAD+ + H2O + 3 4 Dihydroxyphenylacetaldehyde => NADH + 3-4-Dihydroxyphenylacetate + 2 H+ in the cytosol. aldehyde dehydrogenase 3 4 dihydroxyphenylacetaldehyde NAD (EC 1.2.1.29, 1.2.1.3, 1.2.1.5), encoded by ECW_m2332.
- 4 Hydroxyphenylacetaldehyde + NAD+ + H2O => NADH + 4-Hydroxyphenylacetate + 2 H+ in the cytosol. aldehyde dehydrogenase 4 hydroxyphenylacetaldehyde NAD (EC 1.2.1.53), encoded by ECW_m2332.
- H+ [periplasm] + 3 Hydroxyphenylacetic acid [periplasm] => 3 Hydroxyphenylacetic acid [cytosol] + H+ [cytosol]. HPA permease, encoded by ECW_m2302.
- NADH + O2 + 3 Hydroxyphenylacetic acid + H+ => NAD+ + H2O + 3-4-Dihydroxyphenylacetate in the cytosol. HPA monooxygenase (EC 1.14.13.3, 1.14.14.9), encoded by ECW_m2305 and ECW_m2304.
- 3 5 Dihydroxyphenylacetyl CoA + H2O => CoA + 3 5 Dihydroxyphenylacetic acid in the cytosol. Phenylacetyl CoA thioesterase, encoded by ECW_m2320.
- Phenylacetyl-CoA + H2O => CoA + Phenylacetic acid in the cytosol. Phenylacetyl CoA thioesterase (EC 3.1.2, 3.1.2.-, 3.1.2.20), encoded by ECW_m2320.
- 4 Hydroxy 3 Nitro Phenylacetaldehyde + NAD+ + H2O => NADH + 4 Hydroxy 3 Nitro Phenylacetic acid + 2 H+ in the cytosol. aldehyde dehydrogenase 4 hydroxy 3 nitrophenylacetaldehyde NAD, encoded by ECW_m2332.
- 4 Hydroxy 3 Nitro Phenylacetic acid + H2O => Ammonium + 4-Hydroxyphenylacetate in the cytosol. 4 hydroxy 3 nitrophenylacetate amidase, encoded by ECW_m2311.
- H2O + 3 Hydroxyphenylacetyl CoA => CoA + 3 Hydroxyphenylacetic acid in the cytosol. Phenylacetyl CoA thioesterase (EC 3.1.2, 3.1.2.20, 3.1.2.23), encoded by ECW_m2320.
- H2O + 4 Hydroxyphenylacetyl CoA => 4-Hydroxyphenylacetate + CoA in the cytosol. Phenylacetyl CoA thioesterase (EC 3.1.2, 3.1.2.20), encoded by ECW_m2320.
- H2O + 2 Hydroxyphenylacetyl CoA => CoA + 2 hydroxyphenylacetate in the cytosol. Phenylacetyl CoA thioesterase, encoded by ECW_m2320.
- H2 + O2 + Phenylacetyl-CoA => 2 3 Dihydroxy 2 3 dihydrophenylacetyl CoA in the cytosol. Phenylacetyl CoA oxygenase/reductase, encoded by (ECW_m2328 and ECW_m2327 and ECW_m2326 and ECW_m2325 and ECW_m2324) or (ECW_m2328 and ECW_m2327 and ECW_m2326 and ECW_m2325).
- Phenylacetic acid [extracellular space] <=> Phenylacetic acid [periplasm]. Phenylacetic acid transport via outer membrane porin, encoded by ECW_m1249 or ECW_m1790 or ECW_m0464.

Genes: ECW_m2331, ECW_m2296, ECW_m2320, ECW_m2332, ECW_m2302, ECW_m2311, ECW_m2328, ECW_m2327, ECW_m2326, ECW_m2325, ECW_m2324, ECW_m1249, ECW_m1790, ECW_m0464, ECW_m2305, ECW_m2304